Path2Models BMID000000140219: Lipoic acid metabolism
Organism: Klebsiella pneumoniae subsp. pneumoniae NTUH-K2044
6 reactions and 3 genes.
The model assigns no subsystems; reactions are grouped by the KEGG pathway of their KEGG reaction, so a group may be only a fragment of its pathway. Arrows are two-way because the pipeline did not curate directions.

reaction | equation | compartment | EC | gene rule | PMID
R07771 | AMP + a [lipoyl-carrier protein] N6-lipoyl-L-lysine <=> lipoyl-AMP(1-) + apoprotein | intracellular | 2.7.7.63 | KP1_0802 | -
ATP:lipoate adenylyltransferase | H(+) + lipoate + ATP <=> diphosphate(3-) + lipoyl-AMP(1-) | intracellular | 2.7.7.63 | KP1_0802 | -
lipoyl-[acp]:protein N6-lipoyltransferase | holo-[acyl-carrier protein] + a [lipoyl-carrier protein] N6-lipoyl-L-lysine <=> Lipoyl-[acp] + apoprotein | intracellular | 2.3.1.181 | KP1_1617 | -
octanoyl-[acp]:sulfur sulfurtransferase | 2 5'-deoxyadenosine + 2 L-methionine zwitterion + Lipoyl-[acp] <=> 2 S-adenosyl-L-methionine + 2 a sulfur acceptor + octanoyl-[acyl-carrier protein] | intracellular | 2.8.1.8 | KP1_1615 | -
protein N6-(octanoyl)lysine:sulfur sulfurtransferase | 2 5'-deoxyadenosine + 2 L-methionine zwitterion + a [lipoyl-carrier protein] N6-lipoyl-L-lysine <=> 2 S-adenosyl-L-methionine + Protein N6-(octanoyl)lysine + 2 a sulfur acceptor | intracellular | 2.8.1.8 | KP1_1615 | -
octanoyl-[acp]:protein N6-octanoyltransferase | apoprotein + octanoyl-[acyl-carrier protein] <=> Protein N6-(octanoyl)lysine + holo-[acyl-carrier protein] | intracellular | 2.3.1.181 | KP1_1617 | -

Genes: KP1_1615, KP1_1617, KP1_0802